Glycolysis / Gluconeogenesis - Bacillus subtilis subsp. subtilis BSP1
KEGG pathway bsl00010
Organism: Bacillus subtilis subsp. subtilis BSP1 (Prokaryotes > Bacteria > Bacilli > Bacillus)
Derived from the reference map by orthology, which does not show that the pathway is active here.
Class: Metabolism > Carbohydrate metabolism

Glycolysis is the process of converting glucose into pyruvate and generating small amounts of ATP (energy) and NADH (reducing power). It is a central pathway that produces important precursor metabolites: six-carbon compounds of glucose-6P and fructose-6P and three-carbon compounds of glycerone-P, glyceraldehyde-3P, glycerate-3P, phosphoenolpyruvate, and pyruvate. Acetyl-CoA, another important precursor metabolite, is produced by oxidative decarboxylation of pyruvate. When the enzyme genes of this pathway are examined in completely sequenced genomes, the reaction steps of three-carbon compounds from glycerone-P to pyruvate form a conserved core module, which is found in almost all organisms and which sometimes contains operon structures in bacterial genomes. Gluconeogenesis is a synthesis pathway of glucose from noncarbohydrate precursors. It is essentially a reversal of glycolysis with minor variations of alternative paths.

Glycolysis (Embden-Meyerhof pathway), glucose => pyruvate (module M00001, complete in this genome):
1. alpha-D-Glucose => alpha-D-Glucose 6-phosphate. ATP + alpha-D-Glucose <=> ADP + alpha-D-Glucose 6-phosphate (R01786, EC 2.7.1.2). Catalysed by glucokinase: A7A1_3556.
2. alpha-D-Glucose 6-phosphate <=> D-Fructose 6-phosphate (R13199, EC 5.3.1.9). Catalysed by glucose-6-phosphate isomerase: A7A1_2247.
3. D-Fructose 6-phosphate => D-Fructose 1,6-bisphosphate. ATP + D-Fructose 6-phosphate <=> ADP + D-Fructose 1,6-bisphosphate (R00756, EC 2.7.1.11). Catalysed by 6-phosphofructokinase 1: A7A1_0762.
4. D-Fructose 1,6-bisphosphate <=> Glycerone phosphate + D-Glyceraldehyde 3-phosphate (R01068, EC 4.1.2.13). Catalysed by fructose-bisphosphate aldolase, class II: A7A1_2730.
5. Glycerone phosphate <=> D-Glyceraldehyde 3-phosphate. D-Glyceraldehyde 3-phosphate <=> Glycerone phosphate (R01015, EC 5.3.1.1). Catalysed by triosephosphate isomerase (TIM): A7A1_2611.
6. D-Glyceraldehyde 3-phosphate <=> 3-Phospho-D-glyceroyl phosphate. D-Glyceraldehyde 3-phosphate + Orthophosphate + NAD+ <=> 3-Phospho-D-glyceroyl phosphate + NADH + H+ (R01061, EC 1.2.1.12, 1.2.1.59). Catalysed by glyceraldehyde 3-phosphate dehydrogenase (phosphorylating): A7A1_2613; glyceraldehyde-3-phosphate dehydrogenase (NAD(P)+) (phosphorylating): A7A1_3145. Alternatively: D-Glyceraldehyde 3-phosphate + Orthophosphate + NADP+ <=> 3-Phospho-D-glyceroyl phosphate + NADPH + H+ (R01063, EC 1.2.1.59). Catalysed by glyceraldehyde-3-phosphate dehydrogenase (NAD(P)+) (phosphorylating): A7A1_3145.
7. 3-Phospho-D-glyceroyl phosphate <=> 3-Phospho-D-glycerate. ATP + 3-Phospho-D-glycerate <=> ADP + 3-Phospho-D-glyceroyl phosphate (R01512, EC 2.7.2.3). Catalysed by phosphoglycerate kinase: A7A1_2612.
8. 3-Phospho-D-glycerate <=> 2-Phospho-D-glycerate. 2-Phospho-D-glycerate <=> 3-Phospho-D-glycerate (R01518, EC 5.4.2.12). Catalysed by 2,3-bisphosphoglycerate-independent phosphoglycerate mutase: A7A1_2610.
9. 2-Phospho-D-glycerate <=> Phosphoenolpyruvate. 2-Phospho-D-glycerate <=> Phosphoenolpyruvate + H2O (R00658, EC 4.2.1.11). Catalysed by enolase 1/2/3: A7A1_2609.
10. Phosphoenolpyruvate => Pyruvate. ATP + Pyruvate <=> ADP + Phosphoenolpyruvate (R00200, EC 2.7.1.40). Catalysed by pyruvate kinase: A7A1_0763.

Gluconeogenesis, oxaloacetate => fructose-6P (module M00003, complete in this genome):
1. Oxaloacetate => Phosphoenolpyruvate. ATP + Oxaloacetate <=> ADP + Phosphoenolpyruvate + CO2 (R00341, EC 4.1.1.49). Catalysed by phosphoenolpyruvate carboxykinase (ATP): A7A1_2178.
2. Phosphoenolpyruvate <=> 2-Phospho-D-glycerate. Reaction R00658 (A7A1_2609), as in step 9 of module M00001.
3. 2-Phospho-D-glycerate <=> 3-Phospho-D-glycerate. Reaction R01518 (A7A1_2610), as in step 8 of module M00001.
4. 3-Phospho-D-glycerate <=> 3-Phospho-D-glyceroyl phosphate. Reaction R01512 (A7A1_2612), as in step 7 of module M00001.
5. 3-Phospho-D-glyceroyl phosphate <=> D-Glyceraldehyde 3-phosphate. Reaction R01061 (A7A1_2613, A7A1_3145), as in step 6 of module M00001. Alternatively: Reaction R01063 (A7A1_3145), as in step 6 of module M00001.
6. D-Glyceraldehyde 3-phosphate <=> Glycerone phosphate. Reaction R01015 (A7A1_2611), as in step 5 of module M00001.
7. Glycerone phosphate + D-Glyceraldehyde 3-phosphate <=> D-Fructose 1,6-bisphosphate. Reaction R01068 (A7A1_2730), as in step 4 of module M00001.
8. D-Fructose 1,6-bisphosphate => D-Fructose 6-phosphate. D-Fructose 1,6-bisphosphate + H2O <=> D-Fructose 6-phosphate + Orthophosphate (R00762, EC 3.1.3.11). Catalysed by fructose-1,6-bisphosphatase II: A7A1_2733.

Pyruvate oxidation, pyruvate => acetyl-CoA (module M00307, complete in this genome):
1. Pyruvate + Thiamin diphosphate => 2-(alpha-Hydroxyethyl)thiamine diphosphate. Pyruvate + Thiamin diphosphate <=> 2-(alpha-Hydroxyethyl)thiamine diphosphate + CO2 (R00014, EC 1.2.4.1). Catalysed by pyruvate dehydrogenase E1 component subunit alpha: A7A1_0569; pyruvate dehydrogenase E1 component subunit beta: A7A1_0568.
2. 2-(alpha-Hydroxyethyl)thiamine diphosphate + Enzyme N6-(lipoyl)lysine <=> [Dihydrolipoyllysine-residue acetyltransferase] S-acetyldihydrolipoyllysine + Thiamin diphosphate (R03270, EC 1.2.4.1). Catalysed by pyruvate dehydrogenase E1 component subunit alpha: A7A1_0569; pyruvate dehydrogenase E1 component subunit beta: A7A1_0568.
3. [Dihydrolipoyllysine-residue acetyltransferase] S-acetyldihydrolipoyllysine <=> Acetyl-CoA + Enzyme N6-(dihydrolipoyl)lysine. Acetyl-CoA + Enzyme N6-(dihydrolipoyl)lysine <=> CoA + [Dihydrolipoyllysine-residue acetyltransferase] S-acetyldihydrolipoyllysine (R02569, EC 2.3.1.12). Catalysed by pyruvate dehydrogenase E2 component (dihydrolipoyllysine-residue acetyltransferase): A7A1_0567, A7A1_0609.
  Alternative to steps 1-3: Pyruvate => Acetyl-CoA. Pyruvate + CoA + NAD+ <=> Acetyl-CoA + CO2 + NADH + H+ (R00209, EC 1.2.1.104). Catalysed by pyruvate dehydrogenase E1 component subunit alpha: A7A1_0569; pyruvate dehydrogenase E1 component subunit beta: A7A1_0568; dihydrolipoyl dehydrogenase: A7A1_0566, A7A1_0608, A7A1_3637; pyruvate dehydrogenase E2 component (dihydrolipoyllysine-residue acetyltransferase): A7A1_0567, A7A1_0609.
4. Enzyme N6-(dihydrolipoyl)lysine <=> Enzyme N6-(lipoyl)lysine. Enzyme N6-(dihydrolipoyl)lysine + NAD+ <=> Enzyme N6-(lipoyl)lysine + NADH + H+ (R07618, EC 1.8.1.4). Catalysed by dihydrolipoyl dehydrogenase: A7A1_0566, A7A1_0608, A7A1_3637.

Further reactions:
  alpha-D-Glucose <=> beta-D-Glucose (R01602, EC 5.1.3.3). Catalysed by aldose 1-epimerase: A7A1_2418.
  beta-D-Glucose => beta-D-Glucose 6-phosphate. ATP + beta-D-Glucose <=> ADP + beta-D-Glucose 6-phosphate (R01600, EC 2.7.1.2). Catalysed by glucokinase: A7A1_3556.
  alpha-D-Glucose 6-phosphate <=> beta-D-Glucose 6-phosphate (R02739, EC 5.3.1.9). Catalysed by glucose-6-phosphate isomerase: A7A1_2247.
  alpha-D-Glucose 6-phosphate <=> beta-D-Fructose 6-phosphate (R02740, EC 5.3.1.9). Catalysed by glucose-6-phosphate isomerase: A7A1_2247.
  Acetate => Acetyl-CoA. ATP + Acetate + CoA <=> AMP + Diphosphate + Acetyl-CoA (R00235, EC 6.2.1.1). Catalysed by acetyl-CoA synthetase: A7A1_0724, A7A1_1704.
  Acetaldehyde <=> Acetate. Acetaldehyde + NAD+ + H2O <=> Acetate + NADH + H+ (R00710, EC 1.2.1.3). Catalysed by aldehyde dehydrogenase (NAD+): A7A1_0215, A7A1_1956, A7A1_2044, A7A1_2801.
  (S)-Lactate <=> Pyruvate. (S)-Lactate + NAD+ <=> Pyruvate + NADH + H+ (R00703, EC 1.1.1.27). Catalysed by L-lactate dehydrogenase: A7A1_1893.
  Ethanol <=> Acetaldehyde. Ethanol + NADP+ <=> Acetaldehyde + NADPH + H+ (R00746, EC 1.1.1.2). Catalysed by alcohol dehydrogenase (NADP+): A7A1_0342.
  Ethanol <=> Acetaldehyde. Ethanol + NAD+ <=> Acetaldehyde + NADH + H+ (R00754, EC 1.1.1.1). Catalysed by S-(hydroxymethyl)glutathione dehydrogenase / alcohol dehydrogenase: A7A1_0338.
  D-Glucose 1-phosphate <=> alpha-D-Glucose 6-phosphate (R00959, EC 5.4.2.2). Catalysed by phosphoglucomutase: A7A1_3796.
  D-Glucose => alpha-D-Glucose 6-phosphate. Protein N(pi)-phospho-L-histidine + D-Glucose <=> Protein histidine + alpha-D-Glucose 6-phosphate (R02738, EC 2.7.1.199). Catalysed by sugar PTS system EIIA component: A7A1_2912; glucose PTS system EIICBA or EIICB component: A7A1_1535.
  Salicin => Salicin 6-phosphate. Protein N(pi)-phospho-L-histidine + Salicin <=> Protein histidine + Salicin 6-phosphate (R04394, EC 2.7.1.-). Catalysed by sugar PTS system EIIA component: A7A1_2912.
  Salicin 6-phosphate => beta-D-Glucose 6-phosphate. Salicin 6-phosphate + H2O <=> Salicyl alcohol + beta-D-Glucose 6-phosphate (R05134, EC 3.2.1.86). Catalysed by 6-phospho-beta-glucosidase: A7A1_2071; 6-phospho-beta-glucosidase: A7A1_1388, A7A1_1856, A7A1_2006, A7A1_2763.
  Arbutin => Arbutin 6-phosphate. Protein N(pi)-phospho-L-histidine + Arbutin <=> Protein histidine + Arbutin 6-phosphate (R05132, EC 2.7.1.-). Catalysed by sugar PTS system EIIA component: A7A1_2912.
  Arbutin 6-phosphate => beta-D-Glucose 6-phosphate. Arbutin 6-phosphate + H2O <=> Hydroquinone + beta-D-Glucose 6-phosphate (R05133, EC 3.2.1.86). Catalysed by 6-phospho-beta-glucosidase: A7A1_2071; 6-phospho-beta-glucosidase: A7A1_1388, A7A1_1856, A7A1_2006, A7A1_2763.

Compounds on the reference map, across all species:
Pyruvate; Acetyl-CoA; D-Glucose; Acetate; Oxaloacetate; Thiamin diphosphate; Phosphoenolpyruvate; Acetaldehyde; D-Fructose 6-phosphate; D-Glucose 1-phosphate; Glycerone phosphate; D-Glyceraldehyde 3-phosphate; (S)-Lactate; 3-Phospho-D-glycerate; beta-D-Glucose; 3-Phospho-D-glyceroyl phosphate; alpha-D-Glucose; D-Fructose 1,6-bisphosphate; Ethanol; 2-Phospho-D-glycerate; alpha-D-Glucose 6-phosphate; 2,3-Bisphospho-D-glycerate; beta-D-Glucose 6-phosphate; Salicin; 2-(alpha-Hydroxyethyl)thiamine diphosphate; Arbutin; Arbutin 6-phosphate; Salicin 6-phosphate; Enzyme N6-(lipoyl)lysine; Enzyme N6-(dihydrolipoyl)lysine; [Dihydrolipoyllysine-residue acetyltransferase] S-acetyldihydrolipoyllysine

Modules complete in this genome:
  Glycolysis, core module involving three-carbon compounds (M00002)
  Gluconeogenesis, oxaloacetate => fructose-6P (M00003)
  Glycolysis (Embden-Meyerhof pathway), glucose => pyruvate (M00001)
  Pyruvate oxidation, pyruvate => acetyl-CoA (M00307)

Related pathways:
  Citrate cycle (TCA cycle); Pentose phosphate pathway; Starch and sucrose metabolism; Pyruvate metabolism; Propanoate metabolism; Carbon fixation by Calvin cycle
